Biosynthesis of unsaturated fatty acids in Lactobacillus reuteri (strain ATCC 55730 / SD2112)
Subsystem of Path2Models BMID000000141561, a genome-scale metabolic model of Lactobacillus reuteri (strain ATCC 55730 / SD2112). It holds 7 reactions and 5 genes.
The model assigns no subsystems; reactions are grouped by the KEGG pathway of their KEGG reaction, so a group may be only a fragment of its pathway. Arrows are two-way because the pipeline did not curate directions.

1. R07765 (MNXR1839_i), EC 1.3.1.93
   H(+) + NADH(2-) + (2E)-Octadecenoyl-[acp] <-> Octadecanoyl-[acyl-carrier protein] + NAD(+)  (intracellular)
   Genes: HMPREF0538_20002

2. R07764 (MNXR148_i), EC 4.2.1.134
   H2O + (2E)-Octadecenoyl-[acp] <-> 3-Hydroxyoctadecanoyl-[acp]  (intracellular)
   Genes: HMPREF0538_20006 or HMPREF0538_20014

3. R07763 (MNXR192_i), EC 1.1.1.100
   H(+) + 3-Oxostearoyl-[acp] + NADPH <-> 3-Hydroxyoctadecanoyl-[acp] + NADP(+)  (intracellular)
   Genes: HMPREF0538_20009

4. R07759 (MNXR60504_i), EC 1.1.1.-, 1.1.1.211, 1.1.1.330
   H(+) + 3-oxooctadecanoyl-CoA(4-) + NADPH <-> 3-hydroxyoctadecanoyl-CoA(4-) + NADP(+)  (intracellular)
   Genes: HMPREF0538_20009

5. R07762 (MNXR36453_i), EC 2.3.1.179, 2.3.1.199, 2.3.1.41
   CO(2) + 3-Oxostearoyl-[acp] + holo-[acyl-carrier protein] <-> carboxyacetyl-[acyl-carrier protein] + palmitoyl-[acyl-carrier protein]  (intracellular)
   Genes: HMPREF0538_20008

6. Palmitoyl-CoA hydrolase (MNXR1988_i), EC 3.1.2.2, 3.1.2.22
   H2O + palmitoyl-CoA <-> H(+) + palmitate + CoA  (intracellular)

7. Stearoyl-CoA hydrolase (MNXR1990_i), EC 3.1.2.2, 3.1.2.20
   H2O + stearoyl-CoA(4-) <-> H(+) + CoA + stearate  (intracellular)

Genes: HMPREF0538_20002, HMPREF0538_20006, HMPREF0538_20014, HMPREF0538_20008, HMPREF0538_20009